Cardiolipin Biosynthesis CL(a-13:0/i-19:0/18:2(9Z,11Z)/a-15:0) (SMP0047515, PW048421)

Organism: Homo sapiens
Category: Disease

Steps:
1. NADH + Dihydroxyacetone phosphate + Hydrogen Ion => NAD + Glycerol 3-phosphate; enzyme: Glycerol-3-phosphate dehydrogenase [NAD(+)], cytoplasmic (GPD1)
2. Anteisotridecanoyl-CoA + Glycerol 3-phosphate => Coenzyme A + LPA(a-13:0/0:0); enzyme: Glycerol-3-phosphate acyltransferase 1, mitochondrial (GPAM)
3. LPA(a-13:0/0:0) + Isononadecanoyl-CoA => Coenzyme A + PA(a-13:0/i-19:0); enzyme: 1-acyl-sn-glycerol-3-phosphate acyltransferase epsilon (AGPAT5)
4. Cytidine triphosphate + PA(a-13:0/i-19:0) => CDP-DG(a-13:0/i-19:0) + Pyrophosphate; enzyme: Phosphatidate cytidylyltransferase 2 (CDS2); EC 2.7.7.41
5. CDP-DG(a-13:0/i-19:0) + Glycerol 3-phosphate => Cytidine monophosphate + PGP(a-13:0/i-19:0); enzyme: CDP-diacylglycerol--glycerol-3-phosphate 3-phosphatidyltransferase, mitochondrial (PGS1); EC 2.7.8.5
6. Water + PGP(a-13:0/i-19:0) => PG(a-13:0/i-19:0) + Phosphate; enzyme: Phosphatidylglycerophosphatase and protein-tyrosine phosphatase 1 (PTPMT1)
7. PG(a-13:0/i-19:0) + CDP-DG(18:2(9Z,11Z)/a-15:0) => Cytidine monophosphate + CL(a-13:0/i-19:0/18:2(9Z,11Z)/a-15:0); enzyme: Cardiolipin synthase (CRLS1)

Linked pathways:
Glycolysis via Dihydroxyacetone phosphate

Proteins:
Phosphatidate cytidylyltransferase 2 (CDS2, O95674); Cardiolipin synthase (CRLS1, Q9UJA2); CDP-diacylglycerol--glycerol-3-phosphate 3-phosphatidyltransferase, mitochondrial (PGS1, Q32NB8); Glycerol-3-phosphate acyltransferase 1, mitochondrial (GPAM, Q9HCL2); Glycerol-3-phosphate dehydrogenase [NAD(+)], cytoplasmic (GPD1, P21695); Phosphatidylglycerophosphatase and protein-tyrosine phosphatase 1 (PTPMT1, Q8WUK0); 1-acyl-sn-glycerol-3-phosphate acyltransferase epsilon (AGPAT5, Q9NUQ2)

Metabolites:
Anteisotridecanoyl-CoA; CDP-DG(18:2(9Z,11Z)/a-15:0); CDP-DG(a-13:0/i-19:0); CL(a-13:0/i-19:0/18:2(9Z,11Z)/a-15:0); Coenzyme A; Cytidine monophosphate; Cytidine triphosphate; Dihydroxyacetone phosphate; Glycerol 3-phosphate; Hydrogen Ion; Isononadecanoyl-CoA; LPA(a-13:0/0:0); NAD; NADH; PA(a-13:0/i-19:0); PG(a-13:0/i-19:0); PGP(a-13:0/i-19:0); Phosphate; Pyrophosphate; Water

Description:
Cardiolipin (CL) is an important component of the inner mitochondrial membrane where it constitutes about 20% of the total lipid composition. It is essential for the optimal function of numerous enzymes that are involved in mitochondrial energy metabolism. (Wikipedia) Cardiolipin biosynthesis occurs mainly in the mitochondria, but there also exists an alternative synthesis route for CDP-diacylglycerol that takes place in the endoplasmic reticulum. This second route may supplement this pathway. All membrane-localized enzymes are coloured dark green in the image. First, dihydroxyacetone phosphate (or glycerone phosphate) from glycolysis is used by the cytosolic enzyme glycerol-3-phosphate dehydrogenase [NAD(+)] to synthesize sn-glycerol 3-phosphate. Second, the mitochondrial outer membrane enzyme glycerol-3-phosphate acyltransferase esterifies an acyl-group to the sn-1 position of sn-glycerol 3-phosphate to form 1-acyl-sn-glycerol 3-phosphate (lysophosphatidic acid or LPA). Third, the enzyme 1-acyl-sn-glycerol-3-phosphate acyltransferase converts LPA into phosphatidic acid (PA or 1,2-diacyl-sn-glycerol 3-phosphate) by esterifying an acyl-group to the sn-2 position of the glycerol backbone. PA is then transferred to the inner mitochondrial membrane to continue cardiolipin synthesis. Fourth, magnesium-dependent phosphatidate cytidylyltransferase catalyzes the conversion of PA into CDP-diacylglycerol. Fifth, CDP-diacylglycerol--glycerol-3-phosphate 3-phosphatidyltransferase synthesizes phosphatidylglycerophosphate (PGP). Sixth, phosphatidylglycerophosphatase and protein-tyrosine phosphatase dephosphorylates PGP to form phosphatidylglycerol (PG). Last, cardiolipin synthase catalyzes the synthesis of cardiolipin by transferring a phosphatidyl group from a second CDP-diacylglycerol to PG. It requires a divalent metal cation cofactor. Newly synthesized cardiolipins undergo remodeling, a process carried out by the enzyme tafazzin. A mutated tafazzin gene disrupts this post-synthetic remodeling and causes Barth syndrome (BTHS), an X-linked human disease (PMID: 16973164). BTHS patients seem to lack acyl specificity and consequently, many potential cardiolipin species can exist (PMID: 16226238).

References:
PMID 16678169, PMID 21173190, PMID 22409430, PMID 18238778, PMID 16460752, PMID 24549054, PMID 7772607, PMID 14702039, PMID 17974005